One subsystem of MALME_3M (SysBioChalmers/EnzymeConstrained_humanModels), a genome-scale metabolic model of Homo sapiens: 29 reactions and 11 genes.

reaction | equation | compartment | EC | gene rule | PMID
HMR_7225 | H2O + heparan sulfate proteoglycan => [protein]-L-serine + heparan sulfate, free chain | lysosome | 3.2.1.166 | HPSE | -
HMR_7226 | H2O + heparan sulfate, free chain => H+ + heparan sulfate, degradation product 1 + sulfate | lysosome | 3.1.6.14 | GNS | -
HMR_7227 | H2O + heparan sulfate, degradation product 1 => H+ + heparan sulfate, degradation product 2 + sulfate | lysosome | 3.10.1.1 | SGSH | -
HMR_7228 | acetyl-CoA [cytosol] + heparan sulfate, degradation product 2 [lysosome] => CoA [cytosol] + H+ [lysosome] + heparan sulfate, degradation product 3 [lysosome] | several | 2.3.1.78 | HGSNAT | -
HMR_7229 | H2O + heparan sulfate, degradation product 3 => heparan sulfate, degradation product 4 + N-acetylglucosamine | lysosome | 3.2.1.50 | NAGLU | -
HMR_7230 | H2O + heparan sulfate, degradation product 4 => heparan sulfate, degradation product 5 + L-iduronic acid | lysosome | 3.2.1.76 | IDUA | -
HMR_7231 | H2O + heparan sulfate, degradation product 5 => H+ + heparan sulfate, degradation product 6 + sulfate | lysosome | 3.1.6.14 | GNS | -
HMR_7232 | H2O + heparan sulfate, degradation product 6 => H+ + heparan sulfate, degradation product 7 + sulfate | lysosome | 3.10.1.1 | SGSH | -
HMR_7233 | acetyl-CoA [cytosol] + heparan sulfate, degradation product 7 [lysosome] => CoA [cytosol] + H+ [lysosome] + heparan sulfate, degradation product 8 [lysosome] | several | 2.3.1.78 | HGSNAT | -
HMR_7234 | H2O + heparan sulfate, degradation product 8 => heparan sulfate, degradation product 9 + N-acetylglucosamine | lysosome | 3.2.1.50 | NAGLU | -
HMR_7235 | H2O + heparan sulfate, degradation product 9 => glucuronate + heparan sulfate, degradation product 10 | lysosome | 3.2.1.31 | GUSB | -
HMR_7236 | H2O + heparan sulfate, degradation product 10 => H+ + heparan sulfate, degradation product 11 + sulfate | lysosome | - | - | -
HMR_7237 | H2O + heparan sulfate, degradation product 11 => H+ + heparan sulfate, degradation product 12 + sulfate | lysosome | 3.1.6.14 | GNS | -
HMR_7238 | H2O + heparan sulfate, degradation product 12 => H+ + heparan sulfate, degradation product 13 + sulfate | lysosome | 3.10.1.1 | SGSH | -
HMR_7239 | acetyl-CoA [cytosol] + heparan sulfate, degradation product 13 [lysosome] => CoA [cytosol] + H+ [lysosome] + heparan sulfate, degradation product 14 [lysosome] | several | 2.3.1.78 | HGSNAT | -
HMR_7240 | H2O + heparan sulfate, degradation product 14 => heparan sulfate, degradation product 15 + N-acetylglucosamine | lysosome | 3.2.1.50 | NAGLU | -
HMR_7241 | H2O + heparan sulfate, degradation product 15 => H+ + heparan sulfate, degradation product 16 + sulfate | lysosome | 3.1.6.13 | IDS | -
HMR_7242 | H2O + heparan sulfate, degradation product 16 => heparan sulfate, degradation product 17 + L-iduronic acid | lysosome | 3.2.1.76 | IDUA | -
HMR_7243 | H2O + heparan sulfate, degradation product 17 => H+ + heparan sulfate, degradation product 18 + sulfate | lysosome | - | - | -
HMR_7244 | H2O + heparan sulfate, degradation product 18 => H+ + heparan sulfate, degradation product 19 + sulfate | lysosome | 3.10.1.1 | SGSH | -
HMR_7245 | acetyl-CoA [cytosol] + heparan sulfate, degradation product 19 [lysosome] => CoA [cytosol] + H+ [lysosome] + heparan sulfate, degradation product 20 [lysosome] | several | 2.3.1.78 | HGSNAT | -
HMR_7246 | H2O + heparan sulfate, degradation product 20 => heparan sulfate, degradation product 21 + N-acetylglucosamine | lysosome | 3.2.1.50 | NAGLU | -
HMR_7247 | H2O + heparan sulfate, degradation product 21 => H+ + heparan sulfate, degradation product 22 + sulfate | lysosome | 3.1.6.13 | IDS | -
HMR_7248 | H2O + heparan sulfate, degradation product 22 => heparan sulfate, degradation product 23 + L-iduronic acid | lysosome | 3.2.1.76 | IDUA | -
HMR_7249 | H2O + heparan sulfate, degradation product 23 => H+ + heparan sulfate, degradation product 24 + sulfate | lysosome | - | - | -
HMR_7250 | H2O + heparan sulfate, degradation product 24 => heparan sulfate, degradation product 25 + N-acetylglucosamine | lysosome | 3.2.1.50 | NAGLU | -
HMR_7571 | H2O + hyaluronate => glucuronate + hyaluronan degradation product 1 | lysosome | 3.2.1.31 | GUSB | -
HMR_7572 | H2O + hyaluronan degradation product 1 => hyaluronan biosynthesis, precursor 1 + N-acetylglucosamine | lysosome | 3.2.1.52 | HEXB or HEXD or HEXA | -
HMR_7573 | 2 H2O + hyaluronan biosynthesis, precursor 1 => glucuronate + N-acetylglucosamine | lysosome | - | GUSB | -

Subsystem: Heparan sulfate degradation